One subsystem of AGORA2 Salmonella enterica subsp enterica serovar Stanley str 06 0538, a genome-scale metabolic model of Salmonella enterica subsp enterica serovar Stanley str 06 0538, version 2.01: 8 reactions and 9 genes.

- alpha-L-Fucoside + Water ⇌ L-fucose + alcohol in the cytosol. alpha-L-fucoside fucohydrolase, encoded by WP_000024778.1.
- CMP-N-acetyl-beta-neuraminate(2-) + alpha-N-acetylneuraminosyl-(2->3)-beta-D-galactosyl-(1->4)-beta-D-glucosylceramide(1-) ⇌ CMP + GD3 + proton in the cytosol. CMP-N-acetylneuraminate:alpha-N-acetylneuraminyl-2,3-beta-D-galactoside alpha-2,8-N-acetylneuraminyltransferase, encoded by WP_000348076.1 or L096_RS0102475.
- alpha-N-Acetylneuraminyl-2,3-beta-D-galactosyl-R + CMP-N-acetyl-beta-neuraminate(2-) ⇌ alpha-N-Acetylneuraminyl-2,8-alpha-N-acetylneuraminyl-2,3-beta-D- galactosyl-R + CMP + proton in the cytosol. CMP-N-acetylneuraminate:alpha-N-acetylneuraminyl-2,3-beta-D-galactoside alpha-2,8-N-acetylneuraminyltransferase, encoded by WP_000348076.1 or L096_RS0102475.
- N-acetylneuraminate + GT1b ⇌ GQ1 + Water in the cytosol. Acylneuraminyl hydrolase, encoded by L096_RS0113520 or WP_000871560.1.
- N-acetylneuraminate + D-galactosyl-N-acylsphingosine + proton ⇌ N-Acetylneuraminyl-Galactosylceramide + Water in the cytosol. Acylneuraminyl hydrolase, encoded by L096_RS0113520 or WP_000871560.1.
- D-galactopyranose 1-phosphate + Water ⇌ L-Galactose + hydrogenphosphate in the cytosol. beta-L-galactose-1-phosphate phosphohydrolase, encoded by WP_000830106.1.
- Dolichyl phosphate D-mannose, human liver homolog + 10 Water ⇌ dolichyl phosphate(2-) + 10 proton + 10 D-Mannose in the cytosol. Dolichyl-beta-D-mannosyl-phosphate dolichylphosphohydrolase, encoded by WP_000595623.1.
- D-Galactosyl-1,4-beta-D-glucosyl-R + UDP-D-galactose(2-) ⇌ D-Galactosyl-1,3-beta-D-galactosyl-1,4-beta-D-glucosyl-R + proton + UDP in the cytosol. UDP-alpha-D-galactose:D-galactosyl-(1->4)-beta-D-glucosyl-R 3-beta-galactosyltransferase, encoded by WP_000741216.1 or L096_RS0104250.

Genes: WP_000024778.1, WP_000348076.1, L096_RS0102475, L096_RS0113520, WP_000871560.1, WP_000830106.1, WP_000595623.1, WP_000741216.1, L096_RS0104250

Subsystem: N-glycan degradation